# Polyketide sugar unit biosynthesis - Agathobacter rectalis DSM 17629
KEGG pathway ert00523
Organism: Agathobacter rectalis DSM 17629 (Prokaryotes > Bacteria > Clostridia > Agathobacter)
The steps and any description are KEGG's general ones. This genome's genes are matched to them by orthology.
Class: Metabolism > Metabolism of terpenoids and polyketides

dTDP-L-Rha biosynthesis, Glc-1P => dTDP-L-Rha (module M00793, complete in this genome)
Step 1: D-Glucose 1-phosphate => dTDP-glucose. dTTP + D-Glucose 1-phosphate <=> Diphosphate + dTDP-glucose (R02328, EC 2.7.7.24). Catalysed by glucose-1-phosphate thymidylyltransferase: EUR_25120.
Step 2: dTDP-glucose => dTDP-4-oxo-6-deoxy-D-glucose. dTDP-glucose <=> dTDP-4-oxo-6-deoxy-D-glucose + H2O (R06513, EC 4.2.1.46). Catalysed by dTDP-glucose 4,6-dehydratase: EUR_25130.
Step 3: dTDP-4-oxo-6-deoxy-D-glucose <=> dTDP-4-dehydro-beta-L-rhamnose (R06514, EC 5.1.3.13). Catalysed by dTDP-4-dehydrorhamnose 3,5-epimerase: EUR_25150.
Step 4: dTDP-4-dehydro-beta-L-rhamnose => dTDP-L-rhamnose. dTDP-L-rhamnose + NADP+ <=> dTDP-4-dehydro-beta-L-rhamnose + NADPH + H+ (R02777, EC 1.1.1.133). Catalysed by dTDP-4-dehydrorhamnose reductase: EUR_25140.

Modules complete in this genome
dTDP-L-Rha biosynthesis, Glc-1P => dTDP-L-Rha (M00793)
